Organism: Escherichia coli
Category: Metabolite Pathway / Metabolic

Summary:
Phospholipids are membrane components in E. coli. The major phospholipids of E. coli are phosphatidylethanolamine, phosphatidylglycerol, and cardiolipin. All phospholipids contain sn-glycerol-3-phosphate esterified with fatty acids at the sn-1 and sn-2 positions. The reaction starts from a glycerone phosphate (dihydroxyacetone phosphate) produced in glycolysis. The glycerone phosphate is transformed into an sn-glycerol 3-phosphate (glycerol 3 phosphate) by NADPH-driven glycerol-3-phosphate dehydrogenase. sn-Glycerol 3-phosphate is transformed to a 1-acyl-sn-glycerol 3-phosphate (lysophosphatidic acid). This can be achieved by an sn-glycerol-3-phosphate acyltransferase that interacts either with a long-chain acyl-CoA or with an acyl-[acp]. The 1-acyl-sn-glycerol 3-phosphate is transformed into a 1,2-diacyl-sn-glycerol 3-phosphate (phosphatidic acid) through a 1-acylglycerol-3-phosphate O-acyltransferase. This compound is then converted into a CPD-diacylglycerol through a CTP phosphatidate cytididyltransferase. CPD-diacylglycerol can be transformed either into an L-1-phosphatidylserine or an L-1-phosphatidylglycerol-phosphate through a phosphatidylserine synthase or a phosphatidylglycerophosphate synthase, respectively. The L-1-phosphatidylserine transforms into L-1-phosphatidylethanolamine through a phosphatidylserine decarboxylase. On the other hand, L-1-phosphatidylglycerol-phosphate gets transformed into an L-1-phosphatidyl-glycerol through a phosphatidylglycerophosphatase. These 2 products combine to produce a cardiolipin and an ethanolamine. The L-1 phosphatidyl-glycerol can also interact with cardiolipin synthase resulting in a glycerol and a cardiolipin.

Reactions:
1. Dihydroxyacetone phosphate + Hydrogen Ion + NADPH => NADP + Glycerol 3-phosphate; enzyme: glycerol-3-phosphate dehydrogenase (aerobic) (gpsA); EC 1.1.1.94
2. Acyl carrier protein (acpP) + Glycerol 3-phosphate => Acyl carrier protein (acpP) + LPA(18:1(9Z)/0:0); enzyme: Glycerol-3-phosphate acyltransferase (plsB)
3. LPA(18:1(9Z)/0:0) + Stearoyl-CoA => Coenzyme A + DG(19:1(9Z)/18:1(9Z)/0:0); enzyme: 1-acyl-sn-glycerol-3-phosphate acyltransferase (plsC)
4. Cytidine triphosphate + Hydrogen Ion + DG(19:1(9Z)/18:1(9Z)/0:0) => CDP-DG(19:1(9Z)/18:1(9Z)) + Pyrophosphate; enzyme: Phosphatidate cytidylyltransferase (cdsA)
5. CDP-DG(19:1(9Z)/18:1(9Z)) + Glycerol 3-phosphate => Cytidine monophosphate + Hydrogen Ion + PGP(18:1(9Z)/18:1(9Z)); enzyme: CDP-diacylglycerol--glycerol-3-phosphate 3-phosphatidyltransferase (pgsA)
6. CDP-DG(19:1(9Z)/18:1(9Z)) + L-Serine => Cytidine monophosphate + Hydrogen Ion + PS(19:iso/18:1(9Z)); enzyme: CDP-diacylglycerol--serine O-phosphatidyltransferase (pssA)
7. Acyl carrier protein (acpP) + LPA(18:1(9Z)/0:0) => Acyl carrier protein (acpP) + DG(19:1(9Z)/18:1(9Z)/0:0); enzyme: 1-acyl-sn-glycerol-3-phosphate acyltransferase (plsC)
8. Octadecenoyl-CoA (N-C18:1CoA) + Glycerol 3-phosphate => Coenzyme A + LPA(18:1(9Z)/0:0); enzyme: Glycerol-3-phosphate acyltransferase (plsB)
9. Hydrogen Ion + PS(16:1(9Z)/19:iso) => Carbon dioxide + PE(16:1(9Z)/19:iso); enzyme: Phosphatidylserine decarboxylase proenzyme (psd); EC 4.1.1.65
10. PGP(16:1(9Z)/16:1(9Z)) + Water => PG(16:1(9Z)/16:1(9Z)) + Phosphate; enzyme: phosphatidylglycerophosphatase (pgpB, pgpA)
11. 2 PG(16:1(9Z)/16:1(9Z)) => Glycerol + CL(16:1(9Z)/16:1(9Z)/16:1(9Z)/16:1(9Z)); enzyme: cardiolipin synthase (clsB, clsA)
12. PG(16:1(9Z)/16:1(9Z)) + PE(16:1(9Z)/19:iso) => Ethanolamine + CL(16:1(9Z)/16:1(9Z)/19:0cycv8c/16:1(9Z)); enzyme: cardiolipin synthase c (clsC)

Linked pathways:
glycolysis and pyruvate dehydrogenase (SMP00807)

Proteins:
1-acyl-sn-glycerol-3-phosphate acyltransferase (plsC, P26647); Cardiolipin synthase (clsA, P0A6H8); Glycerol-3-phosphate dehydrogenase [NAD(P)+] (gpsA, P0A6S7); Phosphatidylglycerophosphatase A (pgpA, P18200); CDP-diacylglycerol--serine O-phosphatidyltransferase (pssA, P23830); Putative cardiolipin synthase ybhO (clsB, P0AA84); Acyl carrier protein (acpP, P0A6A8); Glycerol-3-phosphate acyltransferase (plsB, P0A7A7); CDP-diacylglycerol--glycerol-3-phosphate 3-phosphatidyltransferase (pgsA, P0ABF8); cardiolipin synthase c (clsC, P75919); Phosphatidate cytidylyltransferase (cdsA, P0ABG1); Phosphatidylserine decarboxylase proenzyme (psd, P0A8K1); Phosphatidylglycerophosphatase B (pgpB, P0A924)

Metabolites:
CDP-DG(19:1(9Z)/18:1(9Z)); CL(16:1(9Z)/16:1(9Z)/16:1(9Z)/16:1(9Z)); CL(16:1(9Z)/16:1(9Z)/19:0cycv8c/16:1(9Z)); Carbon dioxide; Coenzyme A; Cytidine monophosphate; Cytidine triphosphate; DG(19:1(9Z)/18:1(9Z)/0:0); Dihydroxyacetone phosphate; Ethanolamine; Glycerol; Glycerol 3-phosphate; Hydrogen Ion; L-Serine; LPA(18:1(9Z)/0:0); NADP; NADPH; Octadecenoyl-CoA (N-C18:1CoA); PE(16:1(9Z)/19:iso); PG(16:1(9Z)/16:1(9Z)); PGP(16:1(9Z)/16:1(9Z)); PGP(18:1(9Z)/18:1(9Z)); PS(16:1(9Z)/19:iso); PS(19:iso/18:1(9Z)); Phosphate; Pyrophosphate; Stearoyl-CoA; Water

References:
PMID 26443744, PMID 8041620, PMID 9278503, PMID 16738553, PMID 10074094, PMID 6251087, PMID 6997313, PMID 1557036, PMID 2995358, PMID 2002065, PMID 9205837, PMID 3042771, PMID 7610040, PMID 3003065, PMID 8195097, PMID 9097040, PMID 2846511, PMID 8940025

Pathway: Phospholipid Biosynthesis CL(16:1(9Z)/16:1(9Z)/19:0cycw7/16:1(9Z)) (SMP0001569, PW001554)